One subsystem of JB_bin_3_pep (JianfengLiu1/Biohydrogen_GEMs_iMeta), a genome-scale metabolic model of an organism or community that the file does not name: 22 reactions and 15 genes.
The model file names no subsystems; reactions are grouped by the subsystem or pathway that their identifiers have in BiGG, VMH, KEGG or MetaCyc, so a group may be only a fragment of its pathway.

1. Acyl-[acyl-carrier-protein] synthetase  (n-C12:0), EC 6.2.1.
   Acyl carrier protein + ATP + Dodecanoate (n-C12:0) => AMP + Dodecanoyl-ACP (n-C12:0ACP) + Diphosphate  (cytosol)
   Genes: JB_bin_3_GM000931

2. D-alanine-D-alanine ligase (reversible), EC 6.3.2.4
   2 D-Alanine + ATP <=> ADP + D-Alanyl-D-alanine + H+ + Phosphate  (cytosol)
   Genes: JB_bin_3_GM001032

3. UDP-N-acetylmuramoyl-L-alanyl-D-glutamyl-meso-2,6-diaminopimeloyl-D-alanyl-D-alanine synthetase, EC 6.3.2.10
   D-Alanyl-D-alanine + ATP + UDP-N-acetylmuramoyl-L-alanyl-D-gamma-glutamyl-meso-2,6-diaminopimelate => ADP + H+ + Phosphate + UDP-N-acetylmuramoyl-L-alanyl-D-glutamyl-meso-2,6-diaminopimeloyl-D-alanyl-D-alanine  (cytosol)
   Genes: JB_bin_3_GM001344

4. Phospho-N-acetylmuramoyl-pentapeptide-transferase (meso-2,6-diaminopimelate), EC 2.7.8.13
   Undecaprenyl phosphate + UDP-N-acetylmuramoyl-L-alanyl-D-glutamyl-meso-2,6-diaminopimeloyl-D-alanyl-D-alanine => Undecaprenyl-diphospho-N-acetylmuramoyl-L-alanyl-D-glutamyl-meso-2,6-diaminopimeloyl-D-alanyl-D-alanine + UMP  (cytosol)
   Genes: JB_bin_3_GM001345

5. UDP-N-acetylglucosamine-N-acetylmuramyl-(pentapeptide)pyrophosphoryl-undecaprenol N-acetylglucosamine transferase, EC 2.4.1.227
   UDP-N-acetyl-D-glucosamine + Undecaprenyl-diphospho-N-acetylmuramoyl-L-alanyl-D-glutamyl-meso-2,6-diaminopimeloyl-D-alanyl-D-alanine => H+ + Undecaprenyl-diphospho-N-acetylmuramoyl-(N-acetylglucosamine)-L-ala-D-glu-meso-2,6-diaminopimeloyl-D-ala-D-ala + UDP  (cytosol)
   Genes: JB_bin_3_GM001347

6. Fatty-acid-CoA thioesterase (tetradecanoate), EC 3.1.2.2
   H2O + Tetradecanoyl-CoA (n-C14:0CoA) => CoA + H+ + Tetradecanoate (n-C14:0)  (cytosol)

7. Fatty-acid-CoA thioesterase (hexadecanoate), EC 3.1.2.2, 3.1.2.22
   H2O + Palmitoyl-CoA (n-C16:0CoA) => CoA + H+ + Hexadecanoate (n-C16:0)  (cytosol)

8. Fatty-acid-CoA thioesterase (octadecenoate)
   H2O + Octadecenoyl-CoA (n-C18:1CoA) => CoA + H+ + Octadecenoate (n-C18:1)  (cytosol)

9. Fatty-acid-CoA ligase (hexadecenoate transport via vectoral Co-A coupling)
   ATP [cytosol] + CoA [cytosol] + H+ [periplasm] + Hexadecenoate (n-C16:1) [periplasm] => AMP [cytosol] + H+ [cytosol] + Hexadecenoyl-CoA (n-C16:1CoA) [cytosol] + Diphosphate [cytosol]

10. Fatty-acid-CoA thioesterase (hexadecenoate)
   H2O + Hexadecenoyl-CoA (n-C16:1CoA) => CoA + H+ + Hexadecenoate (n-C16:1)  (cytosol)

11. Acyl-[acyl-carrier-protein] synthetase  (n-C16:1)
   Acyl carrier protein + ATP + Hexadecenoate (n-C16:1) => AMP + Cis-hexadec-9-enoyl-[acyl-carrier protein] (n-C16:1) + Diphosphate  (cytosol)
   Genes: JB_bin_3_GM000931

12. Glucosamine-1-phosphate N-acetyltransferase, EC 2.3.1.157, 2.3.1.4
   Acetyl-CoA + D-Glucosamine 1-phosphate => N-Acetyl-D-glucosamine 1-phosphate + CoA + H+  (cytosol)
   Genes: JB_bin_3_GM000188

13. UDP-N-acetylglucosamine diphosphorylase, EC 2.7.7.23
   N-Acetyl-D-glucosamine 1-phosphate + H+ + UTP => Diphosphate + UDP-N-acetyl-D-glucosamine  (cytosol)
   Genes: JB_bin_3_GM000188

14. UDP-N-acetylglucosamine 1-carboxyvinyltransferase, EC 2.5.1.7
   Phosphoenolpyruvate + UDP-N-acetyl-D-glucosamine => Phosphate + UDP-N-acetyl-3-O-(1-carboxyvinyl)-D-glucosamine  (cytosol)
   Genes: JB_bin_3_GM000136 or JB_bin_3_GM001348

15. UDP-N-acetylenolpyruvoylglucosamine reductase, EC 1.3.1.98
   H+ + NADPH + UDP-N-acetyl-3-O-(1-carboxyvinyl)-D-glucosamine => NADP+ + UDP-N-acetylmuramate  (cytosol)
   Genes: JB_bin_3_GM001287

16. UDP-N-acetylmuramoyl-L-alanine synthetase, EC 6.3.2.8
   L-Alanine + ATP + UDP-N-acetylmuramate => ADP + H+ + Phosphate + UDP-N-acetylmuramoyl-L-alanine  (cytosol)
   Genes: JB_bin_3_GM001354

17. UDP-N-acetylmuramoyl-L-alanyl-D-glutamate synthetase, EC 6.3.2.9
   ATP + D-Glutamate + UDP-N-acetylmuramoyl-L-alanine => ADP + H+ + Phosphate + UDP-N-acetylmuramoyl-L-alanyl-D-glutamate  (cytosol)
   Genes: JB_bin_3_GM001247

18. UDP-N-acetylmuramoyl-L-alanyl-D-glutamyl-meso-2,6-diaminopimelate synthetase, EC 6.3.2.13
   Meso-2,6-Diaminoheptanedioate + ATP + UDP-N-acetylmuramoyl-L-alanyl-D-glutamate => ADP + H+ + Phosphate + UDP-N-acetylmuramoyl-L-alanyl-D-gamma-glutamyl-meso-2,6-diaminopimelate  (cytosol)
   Genes: JB_bin_3_GM001343

19. Glutamine-fructose-6-phosphate transaminase, EC 2.6.1.16
   D-Fructose 6-phosphate + L-Glutamine => D-Glucosamine 6-phosphate + L-Glutamate  (cytosol)
   Genes: JB_bin_3_GM000076

20. Phosphoglucosamine mutase, EC 5.4.2.10
   D-Glucosamine 1-phosphate <=> D-Glucosamine 6-phosphate  (cytosol)
   Genes: JB_bin_3_GM000514

21. Undecaprenyl-diphosphatase
   H2O + Undecaprenyl diphosphate => H+ + Phosphate + Undecaprenyl phosphate  (cytosol)
   Genes: JB_bin_3_GM000550

22. Undecaprenyl-diphosphatase (periplasm)
   H2O + Undecaprenyl diphosphate => H+ + Phosphate + Undecaprenyl phosphate  (extracellular space)
   Genes: JB_bin_3_GM000550

Subsystem: Cell Envelope Biosynthesis